AA6 (Toepfer-Lab/C7-maize-syncom): 4 hydroxyphenylacetate catabolism
Organism: an organism or community that the file does not name
7 reactions and 7 genes.
The model file names no subsystems; reactions are grouped by the subsystem or pathway that their identifiers have in BiGG, VMH, KEGG or MetaCyc, so a group may be only a fragment of its pathway.

1. 4 hydroxyphenylacetate 3 monooxygenase nadh, EC 1.14.14.9
   4-Hydroxyphenylacetate + H+ + Nicotinamide adenine dinucleotide - reduced + O2 -> 3-4-Dihydroxyphenylacetate + H2O + Nicotinamide adenine dinucleotide  (cytosol)
   Genes: WP_079217338.1 or WP_079219225.1

2. 3 4 dihydroxyphenylacetate 2 3 dioxygenase, EC 1.13.11.15
   3-4-Dihydroxyphenylacetate + O2 -> 2-Hydroxy-5-carboxymethylmuconate-Semialdehyde + H+  (cytosol)

3. 4 carboxy 2 hydroxymuconate 6 semialdehyde dehydrogenase, EC 1.1.1.312, 1.2.1.60
   2-Hydroxy-5-carboxymethylmuconate-Semialdehyde + H2O + Nicotinamide adenine dinucleotide -> 5-Carboxymethyl-2-hydroxymuconate + 2 H+ + Nicotinamide adenine dinucleotide - reduced  (cytosol)
   Genes: WP_420809756.1

4. 5 carboxymethyl 2 hydroxymuconate delta isomerase, EC 5.3.3.10
   5-Carboxymethyl-2-hydroxymuconate -> 5-Carboxy-2-oxohept-3-enedioate  (cytosol)
   Genes: WP_079217190.1

5. 5 carboxy 2 oxohept 3 enedioate decarboxylation
   5-Carboxy-2-oxohept-3-enedioate + H+ -> 2-Hydroxyhepta-2-4-dienedioate + CO2  (cytosol)
   Genes: WP_338034032.1

6. 2hh24dd hydratase
   2-Hydroxyhepta-2-4-dienedioate + H2O -> 4-Hydroxy-2-ketopimelate  (cytosol)
   Genes: WP_079219287.1

7. 4h2kpi Lyase, EC 4.1.2.52
   4-Hydroxy-2-ketopimelate -> Pyruvate + Succinic semialdehyde  (cytosol)
   Genes: WP_079217129.1